39482.0 (lanl/friendlyNets): Glycolysis / Gluconeogenesis
Organism: Faecalicatena contorta
15 reactions and 29 genes.
The model file names no subsystems; reactions are grouped by the subsystem or pathway that their identifiers have in BiGG, VMH, KEGG or MetaCyc, so a group may be only a fragment of its pathway.

1. ATP:oxaloacetate carboxy-lyase (transphosphorylating;phosphoenolpyruvate-forming), EC 4.1.1.49
   Oxaloacetate + ATP → CO2 + Phosphoenolpyruvate + ADP  (cytosol)
   Genes: WP_050639769.1

2. 2-phospho-D-glycerate hydro-lyase (phosphoenolpyruvate-forming), EC 4.2.1.11
   2-Phospho-D-glycerate ⇌ H2O + Phosphoenolpyruvate  (cytosol)
   Genes: WP_050640236.1 or WP_050641354.1

3. Salicin 6-phosphate glucohydrolase, EC 3.2.1.86
   H2O + Salicin-6P → beta-D-Glucose 6-phosphate + Saligenin  (cytosol)
   Genes: WP_055153830.1 or WP_050638905.1

4. beta-D-Glucose 6-phosphate ketol-isomerase, EC 5.3.1.9
   beta-D-Glucose 6-phosphate ⇌ D-fructose-6-phosphate  (cytosol)
   Genes: WP_055154403.1

5. D-Glyceraldehyde-3-phosphate:NAD+ oxidoreductase(phosphorylating), EC 1.2.1.12, 1.2.1.59
   NAD + Phosphate + Glyceraldehyde3-phosphate ⇌ 1,3-Bisphospho-D-glycerate + NADH + H+  (cytosol)
   Genes: gap

6. ATP:3-phospho-D-glycerate 1-phosphotransferase, EC 2.7.2.3
   ATP + 3-Phosphoglycerate ⇌ ADP + 1,3-Bisphospho-D-glycerate  (cytosol)
   Genes: WP_050642537.1

7. (S)-Lactate:NAD+ oxidoreductase, EC 1.1.1.27
   NAD + L-Lactate ⇌ NADH + Pyruvate + H+  (cytosol)
   Genes: WP_050642139.1 or WP_050642438.1

8. ATP:pyruvate 2-O-phosphotransferase, EC 2.7.1.40
   ATP + Pyruvate → ADP + Phosphoenolpyruvate + H+  (cytosol)
   Genes: WP_055155182.1 or WP_055152540.1

9. pyruvate:thiamin diphosphate acetaldehydetransferase (decarboxylating), EC 1.2.4.1, 2.2.1.6, 4.1.1.1
   Pyruvate + TPP + H+ → 2-Hydroxyethyl-ThPP + CO2  (cytosol)
   Genes: (WP_050642799.1 or ilvN) and (WP_242857581.1 or WP_055153119.1 or WP_055155005.1 or WP_050641372.1 or WP_050642233.1)

10. D-glyceraldehyde-3-phosphate aldose-ketose-isomerase, EC 5.3.1.1
   Glyceraldehyde3-phosphate ⇌ Glycerone-phosphate  (cytosol)
   Genes: WP_050642536.1

11. Arbutin 6-phosphate glucohydrolase, EC 3.2.1.86
   H2O + Arbutin-6P → Quinol + beta-D-Glucose 6-phosphate  (cytosol)
   Genes: WP_055153830.1 or WP_050638905.1

12. 2-Phospho-D-glycerate 2,3-phosphomutase, EC 5.4.2.1, 5.4.2.11, 5.4.2.12
   2-Phospho-D-glycerate ⇌ 3-Phosphoglycerate  (cytosol)
   Genes: WP_055154925.1

13. Ethanol:NAD+ oxidoreductase, EC 1.1.1.1, 1.1.1.71
   Ethanol + NAD ⇌ NADH + H+ + Acetaldehyde  (cytosol)
   Genes: WP_055151027.1 or WP_055152602.1 or WP_055152608.1 or WP_055155189.1 or WP_055150541.1 or WP_055149900.1

14. Acetaldehyde:NADP+ oxidoreductase, EC 1.2.1.3, 1.2.1.4, 1.2.1.5
   H2O + NADP + Acetaldehyde ⇌ NADPH + Acetate + 2 H+  (cytosol)
   Genes: WP_055151227.1

15. D-glucose 1-epimerase, EC 5.1.3.3
   D-Glucose ⇌ beta-D-Glucose  (cytosol)
   Genes: WP_050642553.1